Path2Models BMID000000141742: Biosynthesis of vancomycin group antibiotics
Organism: Escherichia coli O157:H7 (strain EC4115 / EHEC)
1 reaction and 2 genes.
The model assigns no subsystems; reactions are grouped by the KEGG pathway of their KEGG reaction, so a group may be only a fragment of its pathway. Arrows are two-way because the pipeline did not curate directions.

- H2O + dTDP-4-dehydro-6-deoxy-alpha-D-glucose <-> dTDP-alpha-D-glucose in the intracellular. dTDPglucose 4,6-hydro-lyase (EC 4.2.1.46), encoded by ECH74115_5221 or MetaCyc_GHOB_5201_MONOMER.